# Biosynthesis of amino acids - Granulicella sp. WH15
KEGG pathway grw01230
Organism: Granulicella sp. WH15 (Prokaryotes > Bacteria > Acidobacteriota > Granulicella)
The steps and any description are KEGG's general ones. This genome's genes are matched to them by orthology.
Class: Pathway map

## Valine/isoleucine biosynthesis, pyruvate => valine / 2-oxobutanoate => isoleucine (module M00019, complete in this genome)
Step 1: Pyruvate => (S)-2-Acetolactate. (S)-2-Acetolactate + CO2 <=> 2 Pyruvate (R00226, EC 2.2.1.6). Catalysed by acetolactate synthase I/II/III large subunit: ilvB (FTO74_02280), alsS (FTO74_09595), alsS (FTO74_10610); acetolactate synthase I/III small subunit: FTO74_02170, ilvN (FTO74_02265).
Step 2: (S)-2-Acetolactate <=> 3-Hydroxy-3-methyl-2-oxobutanoic acid (R05071, EC 1.1.1.86). Catalysed by ketol-acid reductoisomerase: ilvC (FTO74_02260).
Step 3: 3-Hydroxy-3-methyl-2-oxobutanoic acid => (R)-2,3-Dihydroxy-3-methylbutanoate. (R)-2,3-Dihydroxy-3-methylbutanoate + NADP+ <=> 3-Hydroxy-3-methyl-2-oxobutanoic acid + NADPH + H+ (R04440, EC 1.1.1.86). Catalysed by ketol-acid reductoisomerase: ilvC.
Alternative to steps 2-3: (S)-2-Acetolactate => (R)-2,3-Dihydroxy-3-methylbutanoate. (R)-2,3-Dihydroxy-3-methylbutanoate + NADP+ <=> (S)-2-Acetolactate + NADPH + H+ (R04439, EC 1.1.1.86). Catalysed by ketol-acid reductoisomerase: ilvC.
Step 4: (R)-2,3-Dihydroxy-3-methylbutanoate => 3-Methyl-2-oxobutanoic acid. (R)-2,3-Dihydroxy-3-methylbutanoate <=> 3-Methyl-2-oxobutanoic acid + H2O (R04441, EC 4.2.1.9). Catalysed by dihydroxy-acid dehydratase: ilvD (FTO74_02285).
Step 5: 3-Methyl-2-oxobutanoic acid <=> L-Valine. L-Valine + 2-Oxoglutarate <=> 3-Methyl-2-oxobutanoic acid + L-Glutamate (R01214, EC 2.6.1.42). Catalysed by branched-chain amino acid aminotransferase: FTO74_01695.
Step 6: New starting compound: 2-Oxobutanoate => (S)-2-Aceto-2-hydroxybutanoate. Pyruvate + 2-Oxobutanoate <=> (S)-2-Aceto-2-hydroxybutanoate + CO2 (R08648, EC 2.2.1.6). Catalysed by acetolactate synthase I/II/III large subunit: ilvB, alsS; acetolactate synthase I/III small subunit: FTO74_02170, ilvN.
Step 7: (S)-2-Aceto-2-hydroxybutanoate <=> (R)-3-Hydroxy-3-methyl-2-oxopentanoate (R05069, EC 1.1.1.86). Catalysed by ketol-acid reductoisomerase: ilvC.
Step 8: (R)-3-Hydroxy-3-methyl-2-oxopentanoate => (R)-2,3-Dihydroxy-3-methylpentanoate. (R)-2,3-Dihydroxy-3-methylpentanoate + NADP+ <=> (R)-3-Hydroxy-3-methyl-2-oxopentanoate + NADPH + H+ (R05068, EC 1.1.1.86). Catalysed by ketol-acid reductoisomerase: ilvC.
Step 9: (R)-2,3-Dihydroxy-3-methylpentanoate => (S)-3-Methyl-2-oxopentanoic acid. (R)-2,3-Dihydroxy-3-methylpentanoate <=> (S)-3-Methyl-2-oxopentanoic acid + H2O (R05070, EC 4.2.1.9). Catalysed by dihydroxy-acid dehydratase: ilvD.
Step 10: (S)-3-Methyl-2-oxopentanoic acid <=> L-Isoleucine. L-Isoleucine + 2-Oxoglutarate <=> (S)-3-Methyl-2-oxopentanoic acid + L-Glutamate (R02199, EC 2.6.1.42). Catalysed by branched-chain amino acid aminotransferase: FTO74_01695.

## Methionine biosynthesis, aspartate => homoserine => methionine (module M00017, complete in this genome)
Step 1: L-Aspartate => 4-Phospho-L-aspartate. ATP + L-Aspartate <=> ADP + 4-Phospho-L-aspartate (R00480, EC 2.7.2.4). Catalysed by aspartate kinase: lysC (FTO74_03360).
Step 2: 4-Phospho-L-aspartate => L-Aspartate 4-semialdehyde. L-Aspartate 4-semialdehyde + Orthophosphate + NADP+ <=> 4-Phospho-L-aspartate + NADPH + H+ (R02291, EC 1.2.1.11). Catalysed by aspartate-semialdehyde dehydrogenase: asd (FTO74_03365), FTO74_10860.
Step 3: L-Aspartate 4-semialdehyde => L-Homoserine. L-Homoserine + NAD+ <=> L-Aspartate 4-semialdehyde + NADH + H+ (R01773, EC 1.1.1.3). Catalysed by homoserine dehydrogenase: FTO74_13515. Alternatively: L-Homoserine + NADP+ <=> L-Aspartate 4-semialdehyde + NADPH + H+ (R01775, EC 1.1.1.3). Catalysed by homoserine dehydrogenase: FTO74_13515.
Step 4: L-Homoserine => O-Succinyl-L-homoserine. Succinyl-CoA + L-Homoserine <=> CoA + O-Succinyl-L-homoserine (R01777, EC 2.3.1.46). Catalysed by homoserine O-acetyltransferase/O-succinyltransferase: FTO74_01825, FTO74_17225.
Step 5: O-Succinyl-L-homoserine => L-Cystathionine. O-Succinyl-L-homoserine + L-Cysteine <=> L-Cystathionine + Succinate (R03260, EC 2.5.1.48). Catalysed by cystathionine gamma-synthase: FTO74_13130.
Step 6: From the product of step 3: L-Homoserine => O-Phospho-L-homoserine. ATP + L-Homoserine <=> ADP + O-Phospho-L-homoserine (R01771, EC 2.7.1.39). Catalysed by homoserine kinase: thrB (FTO74_11965).
Step 7: O-Phospho-L-homoserine => L-Cystathionine. Reaction R13363. No gene is listed for this step.
Step 8: L-Cystathionine => L-Homocysteine. L-Cystathionine + H2O <=> L-Homocysteine + Ammonia + Pyruvate (R01286, EC 4.4.1.13). Catalysed by cysteine-S-conjugate beta-lyase: FTO74_03895.
Step 9: L-Homocysteine => L-Methionine. 5-Methyltetrahydrofolate + L-Homocysteine <=> Tetrahydrofolate + L-Methionine (R00946, EC 2.1.1.13). Catalysed by 5-methyltetrahydrofolate--homocysteine methyltransferase: FTO74_04430, metH (FTO74_04435); methionine synthase / methylenetetrahydrofolate reductase (NADH): FTO74_13325. Alternatively: 5-Methyltetrahydropteroyltri-L-glutamate + L-Homocysteine <=> Tetrahydropteroyltri-L-glutamate + L-Methionine (R04405, EC 2.1.1.14). Catalysed by 5-methyltetrahydropteroyltriglutamate--homocysteine methyltransferase: metE (FTO74_03580).

## Shikimate pathway, phosphoenolpyruvate + erythrose-4P => chorismate (module M00022, complete in this genome)
Step 1: Phosphoenolpyruvate + D-Erythrose 4-phosphate => 2-Dehydro-3-deoxy-D-arabino-heptonate 7-phosphate. Phosphoenolpyruvate + D-Erythrose 4-phosphate + H2O <=> 2-Dehydro-3-deoxy-D-arabino-heptonate 7-phosphate + Orthophosphate (R01826, EC 2.5.1.54). Catalysed by 3-deoxy-7-phosphoheptulonate synthase: aroF (FTO74_00830).
Step 2: 2-Dehydro-3-deoxy-D-arabino-heptonate 7-phosphate => 3-Dehydroquinate. 2-Dehydro-3-deoxy-D-arabino-heptonate 7-phosphate <=> 3-Dehydroquinate + Orthophosphate (R03083, EC 4.2.3.4). Catalysed by 3-dehydroquinate synthase: aroB (FTO74_17055).
Step 3: 3-Dehydroquinate => 3-Dehydroshikimate. 3-Dehydroquinate <=> 3-Dehydroshikimate + H2O (R03084, EC 4.2.1.10). Catalysed by 3-dehydroquinate dehydratase / shikimate dehydrogenase: aroE (FTO74_15145).
Step 4: 3-Dehydroshikimate => Shikimate. Shikimate + NADP+ <=> 3-Dehydroshikimate + NADPH + H+ (R02413, EC 1.1.1.25). Catalysed by 3-dehydroquinate dehydratase / shikimate dehydrogenase: aroE.
Step 5: Shikimate => Shikimate 3-phosphate. ATP + Shikimate <=> ADP + Shikimate 3-phosphate (R02412, EC 2.7.1.71). Catalysed by shikimate kinase: FTO74_08440.
Step 6: Shikimate 3-phosphate => 5-O-(1-Carboxyvinyl)-3-phosphoshikimate. Phosphoenolpyruvate + Shikimate 3-phosphate <=> Orthophosphate + 5-O-(1-Carboxyvinyl)-3-phosphoshikimate (R03460, EC 2.5.1.19). Catalysed by 3-phosphoshikimate 1-carboxyvinyltransferase: aroA (FTO74_12040).
Step 7: 5-O-(1-Carboxyvinyl)-3-phosphoshikimate => Chorismate. 5-O-(1-Carboxyvinyl)-3-phosphoshikimate <=> Chorismate + Orthophosphate (R01714, EC 4.2.3.5). Catalysed by chorismate synthase: aroC (FTO74_15275).

## Ornithine biosynthesis, glutamate => ornithine (module M00028, complete in this genome)
Step 1: L-Glutamate => N-Acetyl-L-glutamate. Acetyl-CoA + L-Glutamate <=> CoA + N-Acetyl-L-glutamate (R00259, EC 2.3.1.1). Catalysed by amino-acid N-acetyltransferase: FTO74_06935; glutamate N-acetyltransferase / amino-acid N-acetyltransferase: argJ (FTO74_06860).
Step 2: N-Acetyl-L-glutamate => N-Acetyl-L-glutamate 5-phosphate. ATP + N-Acetyl-L-glutamate <=> ADP + N-Acetyl-L-glutamate 5-phosphate (R02649, EC 2.7.2.8). Catalysed by acetylglutamate kinase: argB (FTO74_06960).
Step 3: N-Acetyl-L-glutamate 5-phosphate => N-Acetyl-L-glutamate 5-semialdehyde. N-Acetyl-L-glutamate 5-semialdehyde + Orthophosphate + NADP+ <=> N-Acetyl-L-glutamate 5-phosphate + NADPH + H+ (R03443, EC 1.2.1.38). Catalysed by N-acetyl-gamma-glutamyl-phosphate reductase: argC (FTO74_06965).
Step 4: N-Acetyl-L-glutamate 5-semialdehyde => N-Acetylornithine. N-Acetylornithine + 2-Oxoglutarate <=> N-Acetyl-L-glutamate 5-semialdehyde + L-Glutamate (R02283, EC 2.6.1.11). Catalysed by acetylornithine/N-succinyldiaminopimelate aminotransferase: FTO74_06955.
Step 5: N-Acetylornithine => L-Ornithine. N-Acetylornithine + H2O <=> Acetate + L-Ornithine (R00669, EC 3.5.1.16). Catalysed by acetylornithine deacetylase: FTO74_09275. Alternatively: N-Acetylornithine + L-Glutamate <=> L-Ornithine + N-Acetyl-L-glutamate (R02282, EC 2.3.1.35). Catalysed by glutamate N-acetyltransferase / amino-acid N-acetyltransferase: argJ.

## Glycolysis, core module involving three-carbon compounds (module M00002, complete in this genome)
Step 1: Glycerone phosphate <=> D-Glyceraldehyde 3-phosphate. D-Glyceraldehyde 3-phosphate <=> Glycerone phosphate (R01015, EC 5.3.1.1). Catalysed by triosephosphate isomerase (TIM): FTO74_16615.
Step 2: D-Glyceraldehyde 3-phosphate <=> 3-Phospho-D-glyceroyl phosphate. D-Glyceraldehyde 3-phosphate + Orthophosphate + NAD+ <=> 3-Phospho-D-glyceroyl phosphate + NADH + H+ (R01061, EC 1.2.1.12). Catalysed by glyceraldehyde 3-phosphate dehydrogenase (phosphorylating): gap (FTO74_16595).
Step 3: 3-Phospho-D-glyceroyl phosphate <=> 3-Phospho-D-glycerate. ATP + 3-Phospho-D-glycerate <=> ADP + 3-Phospho-D-glyceroyl phosphate (R01512, EC 2.7.2.3). Catalysed by phosphoglycerate kinase: FTO74_16610.
Step 4: 3-Phospho-D-glycerate <=> 2-Phospho-D-glycerate. 2-Phospho-D-glycerate <=> 3-Phospho-D-glycerate (R01518, EC 5.4.2.12). Catalysed by 2,3-bisphosphoglycerate-independent phosphoglycerate mutase: FTO74_08895.
Step 5: 2-Phospho-D-glycerate <=> Phosphoenolpyruvate. 2-Phospho-D-glycerate <=> Phosphoenolpyruvate + H2O (R00658, EC 4.2.1.11). Catalysed by enolase 1/2/3: eno (FTO74_08890).
Step 6: Phosphoenolpyruvate => Pyruvate. ATP + Pyruvate <=> ADP + Phosphoenolpyruvate (R00200, EC 2.7.1.40). Catalysed by pyruvate kinase: pyk (FTO74_15605).

## Pentose phosphate pathway, non-oxidative phase, fructose-6P => ribose-5P (module M00007, complete in this genome)
Step 1: D-Fructose 6-phosphate + D-Glyceraldehyde 3-phosphate <=> D-Erythrose 4-phosphate + D-Xylulose 5-phosphate (R01067, EC 2.2.1.1). Catalysed by transketolase: FTO74_06295, FTO74_06300, FTO74_13190, tkt (FTO74_18225).
Step 2: D-Erythrose 4-phosphate + D-Fructose 6-phosphate <=> Sedoheptulose 7-phosphate + D-Glyceraldehyde 3-phosphate. Sedoheptulose 7-phosphate + D-Glyceraldehyde 3-phosphate <=> D-Erythrose 4-phosphate + D-Fructose 6-phosphate (R08575, EC 2.2.1.2). Catalysed by transaldolase: FTO74_00450, tal (FTO74_09695).
Step 3: Sedoheptulose 7-phosphate + D-Glyceraldehyde 3-phosphate <=> D-Ribose 5-phosphate + D-Xylulose 5-phosphate (R01641, EC 2.2.1.1). Catalysed by transketolase: FTO74_06295, FTO74_06300, FTO74_13190, tkt.
Step 4: D-Xylulose 5-phosphate <=> D-Ribulose 5-phosphate. D-Ribulose 5-phosphate <=> D-Xylulose 5-phosphate (R01529, EC 5.1.3.1). Catalysed by ribulose-phosphate 3-epimerase: FTO74_17075.
Step 5: D-Ribulose 5-phosphate <=> D-Ribose 5-phosphate. D-Ribose 5-phosphate <=> D-Ribulose 5-phosphate (R01056, EC 5.3.1.6). Catalysed by ribose 5-phosphate isomerase A: rpiA (FTO74_16140); ribose 5-phosphate isomerase B: rpiB (FTO74_18220).

## Citrate cycle, first carbon oxidation, oxaloacetate => 2-oxoglutarate (module M00010, complete in this genome)
Step 1: Oxaloacetate + Acetyl-CoA => Citrate. Citrate + CoA <=> Acetyl-CoA + H2O + Oxaloacetate (R00351, EC 2.3.3.5). Catalysed by 2-methylcitrate synthase: prpC (FTO74_17160), FTO74_17190.
Step 2: Citrate => Isocitrate. Citrate <=> cis-Aconitate + H2O (R01325, EC 4.2.1.3). Catalysed by aconitate hydratase A / 2-methylisocitrate dehydratase: FTO74_00765. Then: Isocitrate <=> cis-Aconitate + H2O (R01900, EC 4.2.1.3). Catalysed by aconitate hydratase A / 2-methylisocitrate dehydratase: FTO74_00765. Alternatively: Citrate <=> Isocitrate (R01324, EC 4.2.1.3). Catalysed by aconitate hydratase A / 2-methylisocitrate dehydratase: FTO74_00765.
Step 3: Isocitrate => 2-Oxoglutarate. Isocitrate + NAD+ <=> 2-Oxoglutarate + CO2 + NADH + H+ (R00709, EC 1.1.1.41). Catalysed by isocitrate dehydrogenase (NAD+): FTO74_03380.

## Arginine biosynthesis, ornithine => arginine (module M00844, complete in this genome)
Step 1: Carbamoyl phosphate + L-Ornithine => L-Citrulline. Carbamoyl phosphate + L-Ornithine <=> Orthophosphate + L-Citrulline (R01398, EC 2.1.3.3). Catalysed by ornithine carbamoyltransferase: argF (FTO74_06950).
Step 2: L-Citrulline + L-Aspartate => N-(L-Arginino)succinate. ATP + L-Citrulline + L-Aspartate <=> AMP + Diphosphate + N-(L-Arginino)succinate (R01954, EC 6.3.4.5). Catalysed by argininosuccinate synthase: argG (FTO74_06945).
Step 3: N-(L-Arginino)succinate => L-Arginine + Fumarate. N-(L-Arginino)succinate <=> Fumarate + L-Arginine (R01086, EC 4.3.2.1). Catalysed by argininosuccinate lyase: argH (FTO74_06940).

## Lysine biosynthesis, succinyl-DAP pathway, aspartate => lysine (module M00016, partly present)
Step 1: L-Aspartate => 4-Phospho-L-aspartate. Reaction R00480 (lysC), as in step 1 of module M00017.
Step 2: 4-Phospho-L-aspartate => L-Aspartate 4-semialdehyde. Reaction R02291 (asd, FTO74_10860), as in step 2 of module M00017.
Step 3: L-Aspartate 4-semialdehyde => (2S,4S)-4-Hydroxy-2,3,4,5-tetrahydrodipicolinate. L-Aspartate 4-semialdehyde + Pyruvate <=> (2S,4S)-4-Hydroxy-2,3,4,5-tetrahydrodipicolinate + H2O (R10147, EC 4.3.3.7). Catalysed by 4-hydroxy-tetrahydrodipicolinate synthase: FTO74_03330, FTO74_13895.
Step 4: (2S,4S)-4-Hydroxy-2,3,4,5-tetrahydrodipicolinate => 2,3,4,5-Tetrahydrodipicolinate. 2,3,4,5-Tetrahydrodipicolinate + NAD+ + H2O <=> (2S,4S)-4-Hydroxy-2,3,4,5-tetrahydrodipicolinate + NADH + H+ (R04198, EC 1.17.1.8). Catalysed by 4-hydroxy-tetrahydrodipicolinate reductase: FTO74_03355. Alternatively: 2,3,4,5-Tetrahydrodipicolinate + NADP+ + H2O <=> (2S,4S)-4-Hydroxy-2,3,4,5-tetrahydrodipicolinate + NADPH + H+ (R04199, EC 1.17.1.8). Catalysed by 4-hydroxy-tetrahydrodipicolinate reductase: FTO74_03355.
Step 5: 2,3,4,5-Tetrahydrodipicolinate => N-Succinyl-2-L-amino-6-oxoheptanedioate. Succinyl-CoA + 2,3,4,5-Tetrahydrodipicolinate + H2O <=> CoA + N-Succinyl-2-L-amino-6-oxoheptanedioate (R04365, EC 2.3.1.117). Catalysed by 2,3,4,5-tetrahydropyridine-2,6-dicarboxylate N-succinyltransferase: FTO74_03325.
Step 6: N-Succinyl-2-L-amino-6-oxoheptanedioate => N-Succinyl-LL-2,6-diaminoheptanedioate. N-Succinyl-LL-2,6-diaminoheptanedioate + 2-Oxoglutarate <=> N-Succinyl-2-L-amino-6-oxoheptanedioate + L-Glutamate (R04475, EC 2.6.1.17). Catalysed by acetylornithine/N-succinyldiaminopimelate aminotransferase: FTO74_06955.
Step 7: N-Succinyl-LL-2,6-diaminoheptanedioate => LL-2,6-Diaminoheptanedioate. Reaction R02734. No gene is listed for this step.
Step 8: LL-2,6-Diaminoheptanedioate <=> meso-2,6-Diaminoheptanedioate (R02735, EC 5.1.1.7). Catalysed by diaminopimelate epimerase: dapF (FTO74_01475).
Step 9: meso-2,6-Diaminoheptanedioate => L-Lysine. meso-2,6-Diaminoheptanedioate <=> L-Lysine + CO2 (R00451, EC 4.1.1.20). Catalysed by diaminopimelate decarboxylase: lysA (FTO74_10235).

## Tryptophan biosynthesis, chorismate => tryptophan (module M00023, partly present)
Step 1: Chorismate => Anthranilate. Chorismate + Ammonia <=> Anthranilate + Pyruvate + H2O (R00985, EC 4.1.3.27). Catalysed by anthranilate synthase component I: trpE (FTO74_18030). Alternatively: Chorismate + L-Glutamine <=> Anthranilate + Pyruvate + L-Glutamate (R00986, EC 4.1.3.27). Catalysed by anthranilate synthase component I: trpE.
Step 2: Anthranilate => N-(5-Phospho-D-ribosyl)anthranilate. N-(5-Phospho-D-ribosyl)anthranilate + Diphosphate <=> Anthranilate + 5-Phospho-alpha-D-ribose 1-diphosphate (R01073, EC 2.4.2.18). Catalysed by anthranilate phosphoribosyltransferase: trpD (FTO74_17455).
Step 3: N-(5-Phospho-D-ribosyl)anthranilate <=> 1-(2-Carboxyphenylamino)-1-deoxy-D-ribulose 5-phosphate (R03509, EC 5.3.1.24). Catalysed by phosphoribosylanthranilate isomerase: FTO74_00780.
Step 4: 1-(2-Carboxyphenylamino)-1-deoxy-D-ribulose 5-phosphate => Indoleglycerol phosphate. 1-(2-Carboxyphenylamino)-1-deoxy-D-ribulose 5-phosphate <=> Indoleglycerol phosphate + CO2 + H2O (R03508, EC 4.1.1.48). Catalysed by indole-3-glycerol phosphate synthase: trpC (FTO74_00785).
Step 5: Indoleglycerol phosphate => L-Tryptophan. L-Serine + Indoleglycerol phosphate <=> L-Tryptophan + D-Glyceraldehyde 3-phosphate + H2O (R02722, EC 4.2.1.20). Catalysed by tryptophan synthase alpha chain: FTO74_00820; tryptophan synthase beta chain: trpB (FTO74_00815).

## Histidine biosynthesis, PRPP => histidine (module M00026, partly present)
Step 1: 5-Phospho-alpha-D-ribose 1-diphosphate => 1-(5-Phospho-D-ribosyl)-ATP. 1-(5-Phospho-D-ribosyl)-ATP + Diphosphate <=> ATP + 5-Phospho-alpha-D-ribose 1-diphosphate (R01071, EC 2.4.2.17). Catalysed by ATP phosphoribosyltransferase: FTO74_12920.
Step 2: 1-(5-Phospho-D-ribosyl)-ATP => Phosphoribosyl-AMP. Reaction R04035. No gene is listed for this step.
Step 3: Phosphoribosyl-AMP => 5-(5-Phospho-D-ribosylaminoformimino)-1-(5-phosphoribosyl)-imidazole-4-carboxamide. Phosphoribosyl-AMP + H2O <=> 5-(5-Phospho-D-ribosylaminoformimino)-1-(5-phosphoribosyl)-imidazole-4-carboxamide (R04037, EC 3.5.4.19). Catalysed by phosphoribosyl-AMP cyclohydrolase: hisI (FTO74_12915).
Step 4: 5-(5-Phospho-D-ribosylaminoformimino)-1-(5-phosphoribosyl)-imidazole-4-carboxamide <=> N-(5'-Phospho-D-1'-ribulosylformimino)-5-amino-1-(5''-phospho-D-ribosyl)-4-imidazolecarboxamide (R04640, EC 5.3.1.16). Catalysed by phosphoribosylformimino-5-aminoimidazole carboxamide ribotide isomerase: FTO74_12955.
Step 5: N-(5'-Phospho-D-1'-ribulosylformimino)-5-amino-1-(5''-phospho-D-ribosyl)-4-imidazolecarboxamide => D-erythro-1-(Imidazol-4-yl)glycerol 3-phosphate. N-(5'-Phospho-D-1'-ribulosylformimino)-5-amino-1-(5''-phospho-D-ribosyl)-4-imidazolecarboxamide + L-Glutamine <=> D-erythro-1-(Imidazol-4-yl)glycerol 3-phosphate + 1-(5'-Phosphoribosyl)-5-amino-4-imidazolecarboxamide + L-Glutamate (R04558, EC 4.3.2.10). Catalysed by imidazole glycerol-phosphate synthase subunit HisF: hisF (FTO74_12950); imidazole glycerol-phosphate synthase subunit HisH: hisH (FTO74_12940).
Step 6: D-erythro-1-(Imidazol-4-yl)glycerol 3-phosphate => 3-(Imidazol-4-yl)-2-oxopropyl phosphate. D-erythro-1-(Imidazol-4-yl)glycerol 3-phosphate <=> 3-(Imidazol-4-yl)-2-oxopropyl phosphate + H2O (R03457, EC 4.2.1.19). Catalysed by imidazoleglycerol-phosphate dehydratase: hisB (FTO74_12935).
Step 7: 3-(Imidazol-4-yl)-2-oxopropyl phosphate => L-Histidinol phosphate. L-Histidinol phosphate + 2-Oxoglutarate <=> 3-(Imidazol-4-yl)-2-oxopropyl phosphate + L-Glutamate (R03243, EC 2.6.1.9). Catalysed by histidinol-phosphate aminotransferase: hisC (FTO74_12930).
Step 8: L-Histidinol phosphate => L-Histidinol. Reaction R03013. No gene is listed for this step.
Step 9: L-Histidinol => L-Histidinal. L-Histidinol + NAD+ <=> L-Histidinal + NADH + H+ (R03012, EC 1.1.1.23). Catalysed by histidinol dehydrogenase: hisD (FTO74_12925).
Step 10: L-Histidinal => L-Histidine. L-Histidinal + H2O + NAD+ <=> L-Histidine + NADH + H+ (R01163, EC 1.1.1.23). Catalysed by histidinol dehydrogenase: hisD.

## Phenylalanine biosynthesis, chorismate => phenylpyruvate => phenylalanine (module M00024, partly present)
Step 1: Chorismate <=> Prephenate (R01715, EC 5.4.99.5). Catalysed by chorismate mutase: pheA (FTO74_00825).
Step 2: Prephenate => Phenylpyruvate. Prephenate <=> Phenylpyruvate + H2O + CO2 (R01373, EC 4.2.1.51). Catalysed by prephenate dehydratase: FTO74_14060.
Step 3: Phenylpyruvate => L-Phenylalanine. L-Phenylalanine + 2-Oxoglutarate <=> Phenylpyruvate + L-Glutamate (R00694, EC 2.6.1.9). Catalysed by histidinol-phosphate aminotransferase: hisC.

## Tyrosine biosynthesis, chorismate => HPP => tyrosine (module M00025, partly present)
Step 1: Chorismate => Prephenate. Reaction R01715 (pheA), as in step 1 of module M00024.
Step 2: Prephenate => 3-(4-Hydroxyphenyl)pyruvate. Prephenate + NAD+ <=> 3-(4-Hydroxyphenyl)pyruvate + CO2 + NADH + H+ (R01728, EC 1.3.1.12). Catalysed by prephenate dehydrogenase: FTO74_00835.
Step 3: 3-(4-Hydroxyphenyl)pyruvate => L-Tyrosine. L-Tyrosine + 2-Oxoglutarate <=> 3-(4-Hydroxyphenyl)pyruvate + L-Glutamate (R00734, EC 2.6.1.9). Catalysed by histidinol-phosphate aminotransferase: hisC.

## Isoleucine biosynthesis, pyruvate => 2-oxobutanoate (module M00535, partly present)
Step 1: Pyruvate => (R)-2-Methylmalate. Reaction R07399. No gene is listed for this step.
Step 2: (R)-2-Methylmalate => 2-Methylmaleate. (R)-2-Methylmalate <=> 2-Methylmaleate + H2O (R03896, EC 4.2.1.35). Catalysed by 3-isopropylmalate/(R)-2-methylmalate dehydratase large subunit: leuC (FTO74_02295); 3-isopropylmalate/(R)-2-methylmalate dehydratase small subunit: leuD (FTO74_02290).
Step 3: 2-Methylmaleate => D-erythro-3-Methylmalate. 2-Methylmaleate + H2O <=> D-erythro-3-Methylmalate (R03898, EC 4.2.1.35). Catalysed by 3-isopropylmalate/(R)-2-methylmalate dehydratase large subunit: leuC; 3-isopropylmalate/(R)-2-methylmalate dehydratase small subunit: leuD.
Step 4: D-erythro-3-Methylmalate => 2-Oxobutanoate. 2-Oxobutanoate + CO2 + NADH + H+ <=> D-erythro-3-Methylmalate + NAD+ (R00994, EC 1.1.1.85). Catalysed by 3-isopropylmalate dehydrogenase: leuB (FTO74_02310).

## Serine biosynthesis, glycerate-3P => serine (module M00020, partly present)
Step 1: 3-Phospho-D-glycerate <=> 3-Phosphonooxypyruvate. 3-Phospho-D-glycerate + NAD+ <=> 3-Phosphonooxypyruvate + NADH + H+ (R01513, EC 1.1.1.95). Catalysed by D-3-phosphoglycerate dehydrogenase / 2-oxoglutarate reductase: FTO74_15680.
Step 2: 3-Phosphonooxypyruvate <=> O-Phospho-L-serine. O-Phospho-L-serine + 2-Oxoglutarate <=> 3-Phosphonooxypyruvate + L-Glutamate (R04173, EC 2.6.1.52). Catalysed by phosphoserine aminotransferase: FTO74_03775.
Step 3: O-Phospho-L-serine => L-Serine. Reaction R00582. No gene is listed for this step.

## Further reactions
N-Acetyl-L-citrulline => L-Citrulline. N-Acetyl-L-citrulline + H2O <=> Acetate + L-Citrulline (R09107, EC 3.5.1.16). Catalysed by acetylornithine deacetylase: FTO74_09275.
L-Threonine => 2-Oxobutanoate. L-Threonine <=> 2-Oxobutanoate + Ammonia (R00996, EC 4.3.1.19). Catalysed by threonine dehydratase: FTO74_02915, FTO74_12895.
L-Methionine => S-Adenosyl-L-methionine. Orthophosphate + Diphosphate + S-Adenosyl-L-methionine <=> ATP + L-Methionine + H2O (R00177, EC 2.5.1.6). Catalysed by S-adenosylmethionine synthetase: FTO74_12825.
L-Cystathionine => L-Cysteine. L-Cystathionine + H2O <=> L-Cysteine + Ammonia + 2-Oxobutanoate (R01001, EC 4.4.1.1). Catalysed by cystathionine gamma-lyase: FTO74_03890.
O-Phospho-L-homoserine => L-Threonine. O-Phospho-L-homoserine + H2O <=> L-Threonine + Orthophosphate (R01466, EC 4.2.3.1). Catalysed by threonine synthase: FTO74_10205, thrC (FTO74_11970), FTO74_13875, FTO74_16890.
(S)-1-Pyrroline-5-carboxylate => L-Proline. L-Proline + NADP+ <=> (S)-1-Pyrroline-5-carboxylate + NADPH + H+ (R01251, EC 1.5.1.2). Catalysed by pyrroline-5-carboxylate reductase: proC (FTO74_10260).
L-Arogenate => L-Phenylalanine. L-Arogenate <=> L-Phenylalanine + H2O + CO2 (R00691, EC 4.2.1.51). Catalysed by prephenate dehydratase: FTO74_14060.
D-Ribose 5-phosphate => 5-Phospho-alpha-D-ribose 1-diphosphate. ATP + D-Ribose 5-phosphate <=> AMP + 5-Phospho-alpha-D-ribose 1-diphosphate (R01049, EC 2.7.6.1). Catalysed by ribose-phosphate pyrophosphokinase: FTO74_04290.
3-Methyl-2-oxobutanoic acid => alpha-Isopropylmalate. alpha-Isopropylmalate + CoA <=> Acetyl-CoA + 3-Methyl-2-oxobutanoic acid + H2O (R01213, EC 2.3.3.13). Catalysed by 2-isopropylmalate synthase: FTO74_02315.
alpha-Isopropylmalate => (2R,3S)-3-Isopropylmalate. (2R,3S)-3-Isopropylmalate <=> alpha-Isopropylmalate (R10170, EC 4.2.1.33). Catalysed by 3-isopropylmalate/(R)-2-methylmalate dehydratase large subunit: leuC; 3-isopropylmalate/(R)-2-methylmalate dehydratase small subunit: leuD.
(2R,3S)-3-Isopropylmalate => 4-Methyl-2-oxopentanoate. (2R,3S)-3-Isopropylmalate + NAD+ <=> 4-Methyl-2-oxopentanoate + CO2 + NADH + H+ (R10052, EC 1.1.1.85). Catalysed by 3-isopropylmalate dehydrogenase: leuB.
L-Aspartate => L-Asparagine. ATP + L-Aspartate + L-Glutamine + H2O <=> AMP + Diphosphate + L-Asparagine + L-Glutamate (R00578, EC 6.3.5.4). Catalysed by asparagine synthase (glutamine-hydrolysing): FTO74_04660.
L-Glutamate => L-Glutamine. ATP + L-Glutamate + Ammonia <=> ADP + Orthophosphate + L-Glutamine (R00253, EC 6.3.1.2). Catalysed by glutamine synthetase: FTO74_12310.
L-Threonine <=> Glycine. L-Threonine <=> Glycine + Acetaldehyde (R00751, EC 4.1.2.48). Catalysed by threonine aldolase: FTO74_13290.
Glycine <=> L-Serine. 5,10-Methylenetetrahydrofolate + Glycine + H2O <=> Tetrahydrofolate + L-Serine (R00945, EC 2.1.2.1). Catalysed by glycine hydroxymethyltransferase: FTO74_00180.
L-Serine => Pyruvate. L-Serine <=> Pyruvate + Ammonia (R00220, EC 4.3.1.17, 4.3.1.19). Catalysed by L-serine dehydratase: FTO74_17115; threonine dehydratase: FTO74_02915, FTO74_12895.
2-Oxoglutarate <=> L-Glutamate. L-Alanine + 2-Oxoglutarate <=> Pyruvate + L-Glutamate (R00258, EC 2.6.1.2). Catalysed by alanine-synthesizing transaminase: FTO74_09250.
(S)-1-Pyrroline-5-carboxylate => L-Proline. L-Proline + NAD+ <=> (S)-1-Pyrroline-5-carboxylate + NADH + H+ (R01248, EC 1.5.1.2). Catalysed by pyrroline-5-carboxylate reductase: proC.
L-Phenylalanine => L-Tyrosine. Tetrahydrobiopterin + L-Phenylalanine + Oxygen <=> Dihydrobiopterin + L-Tyrosine + H2O (R01795, EC 1.14.16.1). Catalysed by phenylalanine-4-hydroxylase: FTO74_10445.
O-Acetyl-L-serine => S-Sulfo-L-cysteine. O-Acetyl-L-serine + Thiosulfate <=> S-Sulfo-L-cysteine + Acetate (R03132, EC 2.5.1.144). Catalysed by S-sulfo-L-cysteine synthase (O-acetyl-L-serine-dependent): FTO74_13485.
L-Histidinol => L-Histidine. L-Histidinol + 2 NAD+ + H2O <=> L-Histidine + 2 NADH + 2 H+ (R01158, EC 1.1.1.23). Catalysed by histidinol dehydrogenase: hisD.
L-Leucine <=> 4-Methyl-2-oxopentanoate. L-Leucine + 2-Oxoglutarate <=> 4-Methyl-2-oxopentanoate + L-Glutamate (R01090, EC 2.6.1.42). Catalysed by branched-chain amino acid aminotransferase: FTO74_01695.

## Modules complete in this genome
Valine/isoleucine biosynthesis, pyruvate => valine / 2-oxobutanoate => isoleucine (M00019)
Shikimate pathway, phosphoenolpyruvate + erythrose-4P => chorismate (M00022)
Ornithine biosynthesis, glutamate => ornithine (M00028)
Citrate cycle, first carbon oxidation, oxaloacetate => 2-oxoglutarate (M00010)
Glycolysis, core module involving three-carbon compounds (M00002)
PRPP biosynthesis, ribose-5P => PRPP (M00005)
Pentose phosphate pathway, non-oxidative phase, fructose-6P => ribose-5P (M00007)
Methionine biosynthesis, aspartate => homoserine => methionine (M00017)
Threonine biosynthesis, aspartate => homoserine => threonine (M00018)
Isoleucine biosynthesis, threonine => 2-oxobutanoate => isoleucine (M00570)
Leucine biosynthesis, 2-oxoisovalerate => 2-oxoisocaproate (M00432)
Arginine biosynthesis, ornithine => arginine (M00844)
